Murein Biosynthesis in Bartonella quintana str Toulouse
Subsystem of EMBL GEMs Bartonella quintana str Toulouse, a genome-scale metabolic model of Bartonella quintana str Toulouse. It holds 3 reactions and 5 genes.
The model file names no subsystems; reactions are grouped by the subsystem or pathway that their identifiers have in BiGG, VMH, KEGG or MetaCyc, so a group may be only a fragment of its pathway.

1. Murein polymerizing transglycosylase
   2 Undecaprenyl-diphospho-N-acetylmuramoyl-(N-acetylglucosamine)-L-ala-D-glu-meso-2,6-diaminopimeloyl-D-ala-D-ala [cytosol] -> 2 H+ [cytosol] + 2 Undecaprenyl diphosphate [cytosol] + Two linked disacharide pentapeptide murein units (uncrosslinked, middle of chain) [periplasm]
   Genes: WP_011179177.1 or WP_011179609.1 or WP_034451078.1

2. Murein D,D-carboxypeptidase (murein5p5p) (periplasm), EC 3.4.16.4
   H2O + Two linked disacharide pentapeptide murein units (uncrosslinked, middle of chain) -> D-Alanine + Two linked disacharide pentapeptide and tetrapeptide murein units (uncrosslinked, middle of chain)  (periplasm)
   Genes: WP_011179370.1 or WP_011179935.1

3. Murein D,D-carboxypeptidase (murein5p4p) (periplasm), EC 3.4.16.4
   H2O + Two linked disacharide pentapeptide and tetrapeptide murein units (uncrosslinked, middle of chain) -> D-Alanine + Two linked disacharide tetrapeptide murein units (uncrosslinked, middle of chain)  (periplasm)
   Genes: WP_011179370.1 or WP_011179935.1